One subsystem of AGORA2 Escherichia coli P0298942 14, a genome-scale metabolic model of Escherichia coli P0298942 14, version 2.01: 23 reactions and 19 genes.

reaction | equation | compartment | EC | gene rule | PMID
Carbamoyl-Phosphate Synthase (Glutamine-Hydrolysing) | 2 ATP + L-glutamine + H2O + Bicarbonate => 2 ADP + Carbamoyl phosphate + L-glutamate + 2 H+ + phosphate | cytosol | 6.3.5.5 | 1116150.3.419_4.peg or 1116150.3.420_1.peg | -
aspartate carbamoyltransferase | L-aspartate + Carbamoyl phosphate => N-Carbamoyl-L-aspartate + H+ + phosphate | cytosol | 2.1.3.2 | 1116150.3.5000_5.peg | -
Dihydroorotase | (S)-dihydroorotate + H2O <=> N-Carbamoyl-L-aspartate + H+ | cytosol | 3.5.2.3 | 1116150.3.1556_6.peg | -
CTP Synthase (Glutamine) | ATP + L-glutamine + H2O + UTP => ADP + CTP + L-glutamate + 2 H+ + phosphate | cytosol | 6.3.4.2 | 1116150.3.3369_19.peg | -
dihydoorotic acid dehydrogenase (quinone8) | (S)-dihydroorotate + Ubiquinone-8 => Orotate + Ubiquinol-8 | cytosol | 1.3.5.2 | 1116150.3.1439_12.peg | -
Orotidine-5-phosphate pyrophosphate phosphoribosyltransferase | Orotate + 5-Phospho-alpha-D-ribose 1-diphosphate => Orotidine 5-phosphate + Diphosphate | cytosol | 2.4.2.10 | 1116150.3.4351_13.peg | -
Orotidine-5-Phosphate Decarboxylase | H+ + Orotidine 5-phosphate => CO2 + UMP | cytosol | 4.1.1.23 | 1116150.3.1816_14.peg | -
dihydroorotic acid (menaquinone-8) | (S)-dihydroorotate + Menaquinone 8 => Menaquinol 8 + Orotate | cytosol | 1.3.5.2 | 1116150.3.1439_12.peg | -
Uridine Kinase (ATP:Uridine) | ATP + Uridine => ADP + H+ + UMP | cytosol | 2.7.1.213, 2.7.1.48 | ECP029894214_RS11725 | -
cytidine kinase (dCTP:Cytidine) | Cytidine + dCTP => CMP + dCDP + H+ | cytosol | 2.7.1.48 | ECP029894214_RS11725 | -
cytidine kinase (dUTP:Cytidine) | Cytidine + dUTP => CMP + dUDP + H+ | cytosol | 2.7.1.48 | ECP029894214_RS11725 | -
cytidine kinase (dATP:Cytidine) | Cytidine + dATP => CMP + dADP + H+ | cytosol | 2.7.1.48 | ECP029894214_RS11725 | -
cytidine kinase (dGTP:Cytidine) | Cytidine + dGTP => CMP + dGDP + H+ | cytosol | 2.7.1.48 | ECP029894214_RS11725 | -
cytidine kinase (dTTP:Cytidine) | Cytidine + dTTP => CMP + dTDP + H+ | cytosol | 2.7.1.48 | ECP029894214_RS11725 | -
uridine kinase (GTP:Uridine) | GTP + Uridine => GDP + H+ + UMP | cytosol | 2.7.1.48 | ECP029894214_RS11725 | -
uridine kinase (ITP:Uridine) | ITP(3-) + Uridine => H+ + IDP(3-) + UMP | cytosol | 2.7.1.48 | ECP029894214_RS11725 | -
uridine kinase (UTP:Uridine) | Uridine + UTP => H+ + UDP + UMP | cytosol | 2.7.1.48 | ECP029894214_RS11725 | -
uridine kinase (dCTP:Uridine) | dCTP + Uridine => dCDP + H+ + UMP | cytosol | 2.7.1.48 | ECP029894214_RS11725 | -
uridine kinase (dUTP:Uridine) | dUTP + Uridine => dUDP + H+ + UMP | cytosol | 2.7.1.48 | ECP029894214_RS11725 | -
uridine kinase (dATP:Uridine) | dATP + Uridine => dADP + H+ + UMP | cytosol | 2.7.1.48 | ECP029894214_RS11725 | -
uridine kinase (dGTP:Uridine) | dGTP + Uridine => dGDP + H+ + UMP | cytosol | 2.7.1.48 | ECP029894214_RS11725 | -
uridine kinase (dTTP:Uridine) | dTTP + Uridine => dTDP + H+ + UMP | cytosol | 2.7.1.48 | ECP029894214_RS11725 | -
yUMP synthetase | alpha-D-Ribose 5-phosphate + uracil <=> H2O + Pseudouridine 5-phosphate | cytosol | 4.2.1.70 | (ECP029894214_RS10510 and ECP029894214_RS06010) or (ECP029894214_RS16550 and ECP029894214_RS16310 and ECP029894214_RS09260 and ECP029894214_RS15615 and ECP029894214_RS11170 and (ECP029894214_RS20890 or ECP029894214_RS21850 or ECP029894214_RS20520)) | -

Genes: 1116150.3.5000_5.peg, 1116150.3.419_4.peg, 1116150.3.420_1.peg, 1116150.3.3369_19.peg, 1116150.3.1439_12.peg, 1116150.3.1556_6.peg, 1116150.3.1816_14.peg, 1116150.3.4351_13.peg, ECP029894214_RS11725, ECP029894214_RS10510, ECP029894214_RS06010, ECP029894214_RS16550, ECP029894214_RS16310, ECP029894214_RS09260, ECP029894214_RS15615, ECP029894214_RS11170, ECP029894214_RS20890, ECP029894214_RS21850, ECP029894214_RS20520

Subsystem: Pyrimidine synthesis